One subsystem of Model Exported from COBRA Toolbox (emilpaulitz/PCM), a genome-scale metabolic model of an organism or community that the file does not name: 4 reactions.

1. phospholipase D, EC 3.1.4.4
   H2O, water [cytosol] + [GP0101] PC(16:0/18:2(9Z,12Z)) [outerChloroplastEnvelopeMembrane] + 0.448082 prot_standard [chloroplast] -> H+, proton [cytosol] + Choline [cytosol] + [GP1001] PA(16:0/18:2(9Z,12Z)), eukaryotic [outerChloroplastEnvelopeMembrane]

2. phospholipase D, EC 3.1.4.4
   H2O, water [cytosol] + [GP0101] PC(18:2(9Z,12Z)/18:2(9Z,12Z)) [outerChloroplastEnvelopeMembrane] + 0.448082 prot_standard [chloroplast] -> H+, proton [cytosol] + Choline [cytosol] + [GP1001] PA(18:2(9Z,12Z)/18:2(9Z,12Z)) [outerChloroplastEnvelopeMembrane]

3. sn-Glycerol-3-phosphate:NAD+ 2-oxidoreductase, EC 1.1.1.8
   Nicotinamide adenine dinucleotide - reduced + H+, proton + glycerone phosphate + 0.448082 prot_standard -> sn-Glycerol 3-phosphate + Nicotinamide adenine dinucleotide  (chloroplast)

4. sn-glycerol-3-phosphate:NADP+ 2-oxidoreductase, EC 1.1.1.94
   Nicotinamide adenine dinucleotide phosphate + sn-Glycerol 3-phosphate + 0.448082 prot_standard -> Nicotinamide adenine dinucleotide phosphate - reduced + H+, proton + glycerone phosphate  (chloroplast)
   Note: Evidence and GPR from Uniprot or BRENDA

Subsystem: glycerophospholipid metabolism